Purine catabolism in Bifidobacterium adolescentis ATCC 15703
Subsystem of Bifidobacterium adolescentis ATCC 15703 (Anna-cell/mimeco), a genome-scale metabolic model of Bifidobacterium adolescentis ATCC 15703. It holds 4 reactions and 6 genes.

reaction | equation | compartment | EC | gene rule | PMID
5aizc decarboxylase | 5-amino-1-(5-phospho-D-ribosyl)imidazole-4-carboxylate + proton -> 5-amino-1-(5-phospho-D-ribosyl)imidazole + Carbon dioxide | cytosol | 4.1.1.21 | 367928.17.peg.557 or 367928.17.peg.556 | -
adenosine hydrolase | Adenosine + Water -> Adenine + D-ribose | cytosol | 3.2.2.8 | 367928.17.peg.1592 or 367928.17.peg.1244 | -
allantoinase | Allantoin + Water -> allantoate + proton | cytosol | 3.5.2.5 | 367928.17.peg.1403 | -
xanthine phosphoribosyltransferase | 5-Phospho-alpha-D-ribose 1-diphosphate + Xanthine -> Diphosphate + Xanthosine 5-phosphate | cytosol | 2.4.2.22, 2.4.2.8 | 367928.6.748.peg | -

Genes: 367928.17.peg.557, 367928.17.peg.556, 367928.17.peg.1592, 367928.17.peg.1244, 367928.17.peg.1403, 367928.6.748.peg